Phenylalanine metabolism in Xenorhabdus bovienii SS-2004
Subsystem of KBase model GCF_000027225.1, a genome-scale metabolic model of Xenorhabdus bovienii SS-2004. It holds 6 reactions and 9 genes.
The model file names no subsystems; reactions are grouped by the subsystem or pathway that their identifiers have in BiGG, VMH, KEGG or MetaCyc, so a group may be only a fragment of its pathway.

1. acetaldehyde:NAD+ oxidoreductase (CoA-acetylating) (rxn00171_c0), EC 1.2.1.10
   NAD + CoA + Acetaldehyde ⇌ NADH + Acetyl-CoA + H+  (cytosol)
   Genes: XBJ1_RS01790 and XBJ1_RS10255

2. L-phenylalanine carboxy-lyase (phenylethylamine-forming) (rxn00497_c0), EC 4.1.1.28, 4.1.1.53
   L-Phenylalanine + H+ → CO2 + Phenethylamine  (cytosol)
   Genes: XBJ1_RS09290

3. (S)-3-hydroxyacyl-CoA:NAD+ oxidoreductase (rxn04750_c0), EC 1.1.1.157, 1.1.1.35
   NAD + 4 H+ + (3S)-3-Hydroxyadipyl-CoA ⇌ NADH + 3-Oxoadipyl-CoA  (cytosol)
   Genes: XBJ1_RS02240 and XBJ1_RS12650

4. Phenylacetaldehyde:NAD+ oxidoreductase (rxn01840_c0), EC 1.2.1.39, 1.2.1.5
   H2O + NAD + alpha-Tolualdehyde ⇌ NADH + H+ + PACT  (cytosol)
   Genes: XBJ1_RS15220

5. Phenylacetate:CoA ligase (rxn01842_c0), EC 6.2.1.30
   ATP + CoA + PACT → PPi + AMP + 2 H+ + Phenylacetyl-CoA  (cytosol)
   Genes: XBJ1_RS00515

6. L-Phenylalanine:2-oxoglutarate aminotransferase (rxn00493_c0), EC 2.6.1.1, 2.6.1.5, 2.6.1.57
   2-Oxoglutarate + L-Phenylalanine ⇌ L-Glutamate + Phenylpyruvate  (cytosol)
   Genes: XBJ1_RS16665 or XBJ1_RS03950